Biosynthesis of type II polyketide products in Serratia symbiotica str. 'Cinara cedri'
Subsystem of Path2Models BMID000000141640, a genome-scale metabolic model of Serratia symbiotica str. 'Cinara cedri'. It holds 1 reaction and 1 gene.
The model assigns no subsystems; reactions are grouped by the KEGG pathway of their KEGG reaction, so a group may be only a fragment of its pathway. Arrows are two-way because the pipeline did not curate directions.

- 2 H(+) + NADH(2-) + flavin mononucleotide ⇌ FMNH2 + NAD(+) in the intracellular. FMNH2:NAD+ oxidoreductase (EC 1.5.1.-, 1.5.1.29, 1.5.1.39, 1.5.1.41, 1.5.1.42), encoded by SCc_011.